One subsystem of 1323.0 (lanl/friendlyNets), a genome-scale metabolic model of Faecalicoccus pleomorphus: 4 reactions and 3 genes.
The model file names no subsystems; reactions are grouped by the subsystem or pathway that their identifiers have in BiGG, VMH, KEGG or MetaCyc, so a group may be only a fragment of its pathway.

- L-Isoleucine + 2-Oxoglutarate <-> 3MOP + L-Glutamate in the cytosol. L-Isoleucine:2-oxoglutarate aminotransferase (EC 2.6.1.42), encoded by WP_117446478.1.
- L-Valine + 2-Oxoglutarate <-> L-Glutamate + 3-Methyl-2-oxobutanoate in the cytosol. L-Valine:2-oxoglutarate aminotransferase (EC 2.6.1.42, 2.6.1.6), encoded by WP_117446478.1.
- 2-Oxoglutarate + L-Leucine <-> 4MOP + L-Glutamate in the cytosol. L-Leucine:2-oxoglutarate aminotransferase (EC 2.6.1.42, 2.6.1.6, 2.6.1.67), encoded by WP_117446478.1.
- Acetyl-CoA + Propionyl-CoA <-> 2-Methylacetoacetyl-CoA + CoA in the cytosol. acetyl-CoA:propanoyl-CoA 2-C-acetyltransferase (EC 2.3.1.16, 2.3.1.9), encoded by WP_117445310.1 or DYD58_RS02495.

Subsystem: Valine, leucine and isoleucine degradation